Ruminiclostridium_9 (cgj-tang/MAMBO_MCMC_run): Butanoate metabolism
Organism: Acetivibrio thermocellus DSM 2360
3 reactions and 7 genes.
The model file names no subsystems; reactions are grouped by the subsystem or pathway that their identifiers have in BiGG, VMH, KEGG or MetaCyc, so a group may be only a fragment of its pathway.

1. Acetoin racemase (rxn02115_c0), EC 5.1.2.4
   ACTN <=> (S)-Acetoin  (cytosol_0)
   Genes: fig|572545.3.peg.1599

2. rxn02527 (rxn02527_c0), EC 1.1.1.-
   NADH + H+ + Butanal <=> NAD + n-Butanol  (cytosol_0)
   Genes: unknown gene and (fig|572545.3.peg.1710)

3. Acetoacetate:CoA ligase (AMP-forming) (rxn00988_c0), EC 6.2.1.16
   ATP + CoA + Acetoacetate => PPi + AMP + H+ + Acetoacetyl-CoA  (cytosol_0)
   Genes: unknown gene and ((fig|572545.3.peg.2745) or (fig|572545.3.peg.643) or (fig|572545.3.peg.2851) or (fig|572545.3.peg.2672) or (fig|572545.3.peg.1742))